Path2Models BMID000000142746: Phosphonate and phosphinate metabolism
Organism: Pseudomonas aeruginosa DK2
9 reactions and 13 genes.
The model assigns no subsystems; reactions are grouped by the KEGG pathway of their KEGG reaction, so a group may be only a fragment of its pathway. Arrows are two-way because the pipeline did not curate directions.

1. Phosphonoacetate phosphonohydrolase, EC 3.11.1.2
   H2O + hydrogen phosphonatoacetate(2-) <=> H(+) + acetate + phosphate  (intracellular)
   Genes: PADK2_00655

2. acetyl-CoA:demethylphosphinothricin N-acetyltransferase, EC 2.3.1.-
   H(+) + CoA + N-acetyl demethylphosphinothricin <=> acetyl-CoA(4-) + demethyl-phosphinothricin  (intracellular)
   Genes: PADK2_25820 or PADK2_28085

3. R04249, EC 1.1.99.-
   (2-aminoethyl)phosphonic acid zwitterion <=> 1-hydroxy-2-aminoethylphosphonic acid  (intracellular)
   Genes: PADK2_03825

4. (2-Aminoethyl)phosphonate:pyruvate aminotransferase, EC 2.6.1.37
   (2-aminoethyl)phosphonic acid zwitterion + pyruvate <=> L-alanine zwitterion + phosphonoacetaldehyde  (intracellular)
   Genes: PADK2_19090

5. 2-Phosphonoacetaldehyde phosphonohydrolase, EC 3.11.1.1
   H2O + phosphonoacetaldehyde <=> H(+) + acetaldehyde + phosphate  (intracellular)
   Genes: PADK2_19085

6. RXN0-6732.c, EC 2.7.8.37
   H(+) + methylphosphonate + ATP <=> alpha-D-ribose 1-methylphosphonate 5-triphosphate + adenine  (intracellular)
   Genes: PADK2_07370 or PADK2_07375 or PADK2_07380 or PADK2_07395

7. RXN0-6733.c, EC 3.6.1.63
   2 H(+) + diphosphate(3-) + alpha-D-ribose 1-methylphosphonate 5-phosphate <=> alpha-D-ribose 1-methylphosphonate 5-triphosphate + H2O  (intracellular)
   Genes: PADK2_07400

8. alpha-D-Ribose 1-methylphosphonate 5-phosphate <=> alpha-D-Ribose-1,2-cyclic-phosphate-5-phosphate + Methane, EC 4.7.1.1
   alpha-D-ribose 1-methylphosphonate 5-phosphate <=> kegg_C20440 + methane  (intracellular)
   Genes: PADK2_07385

9. alpha-D-Ribose-1,2-cyclic-phosphate-5-phosphate + H2O <=> D-Ribose 1,5-bisphosphate, EC 3.1.4.55
   kegg_C20440 + H2O <=> alpha-D-ribose 1,5-bisphosphate  (intracellular)
   Genes: PADK2_07410

Genes: PADK2_00655, PADK2_19085, PADK2_25820, PADK2_28085, PADK2_03825, PADK2_19090, PADK2_07370, PADK2_07375, PADK2_07380, PADK2_07395, PADK2_07400, PADK2_07385, PADK2_07410